De Novo Triacylglycerol Biosynthesis TG(19:0/22:0/16:0) (SMP0108299, PW109341)

Organism: Bos taurus
Category: Metabolic
Propagated by homology from PW027092

Summary
A triglyceride (TG, triacylglycerol, TAG, or triacylglyceride) is an ester derived from glycerol and three fatty acids. Triglycerides are the main constituents of body fat in humans and other animals, as well as vegetable fat. They are also present in the blood to enable the bidirectional transference of adipose fat and blood glucose from the liver, and are a major component of human skin oils (Wikipedia). De novo biosynthesis of triglycerides is also known as the phosphatidic acid pathway, and it is mainly associated with the liver and adipose tissue. All membrane-localized enzymes are coloured dark green in the image. First, dihydroxyacetone phosphate (or glycerone phosphate) from glycolysis is used by the cytosolic enzyme glycerol-3-phosphate dehydrogenase [NAD(+)] to synthesize sn-glycerol 3-phosphate. Second, the mitochondrial outer membrane enzyme glycerol-3-phosphate acyltransferase esterifies an acyl-group to the sn-1 position of sn-glycerol 3-phosphate to form 1-acyl-sn-glycerol 3-phosphate (lysophosphatidic acid or LPA). The next three steps are localized to the endoplasmic reticulum membrane. The enzyme 1-acyl-sn-glycerol-3-phosphate acyltransferase converts LPA into phosphatidic acid (1,2-diacyl-sn-glycerol 3-phosphate) by esterifying an acyl-group to the sn-2 position of the glycerol backbone. Next, magnesium-dependent phosphatidate phosphatase catalyzes the conversion of phosphatidic acid into diacylglycerol. Last, the enzyme diacylglycerol O-acyltransferase synthesizes triacylglycerol from diacylglycerol and a fatty acyl-CoA.

Proteins
Glycerol-3-phosphate dehydrogenase [NAD(+)], cytoplasmic (GPD1, Q5EA88); Dihydroxyacetone phosphate acyltransferase (GNPAT, A4IF87); Lipin 1 (LPIN1, E1BPE8); Diacylglycerol O-acyltransferase 1 (DGAT1, Q8MK44); 1-acyl-sn-glycerol-3-phosphate acyltransferase alpha (AGPAT1, Q95JH2)

Metabolites
Coenzyme A; DG(19:0/22:0/0:0); Dihydroxyacetone phosphate; Docosanoyl-CoA; Glycerol 3-phosphate; Hydrogen Ion; LPA(19:0/0:0); NAD; NADH; Nonadecanoyl-CoA; PA(19:0/22:0); Palmityl-CoA; Phosphate; TG(19:0/22:0/16:0); Water

Reactions
1. NADH + Dihydroxyacetone phosphate + Hydrogen Ion => NAD + Glycerol 3-phosphate; catalysed by Glycerol-3-phosphate dehydrogenase [NAD(+)], cytoplasmic (GPD1)
2. Nonadecanoyl-CoA + Glycerol 3-phosphate => Coenzyme A + LPA(19:0/0:0); catalysed by Dihydroxyacetone phosphate acyltransferase (GNPAT)
3. Transport: LPA(19:0/0:0) [Mitochondrial Outer Membrane] => LPA(19:0/0:0) [Endoplasmic Reticulum Membrane]
4. Docosanoyl-CoA + LPA(19:0/0:0) => Coenzyme A + PA(19:0/22:0); catalysed by 1-acyl-sn-glycerol-3-phosphate acyltransferase alpha (AGPAT1)
5. PA(19:0/22:0) + Water => Phosphate + DG(19:0/22:0/0:0); catalysed by Lipin 1 (LPIN1)
6. Palmityl-CoA + DG(19:0/22:0/0:0) => Coenzyme A + TG(19:0/22:0/16:0); catalysed by Diacylglycerol O-acyltransferase 1 (DGAT1)

Linked pathways
Glycolysis via Dihydroxyacetone phosphate

References
PMID 8944226